Transport reactions in Homo sapiens (part 19 of 21)
Subsystem of blankName (saracardoso/Metabolic_Models), a genome-scale metabolic model of Homo sapiens. It holds 4034 reactions and 586 genes.

reaction | equation | compartment | EC | gene rule | PMID
MAR05035 | uridine [cytosol] → uridine [extracellular] | several | - | SLC29A1 or SLC29A2 | 12838422, 12006583, 14747464, 16595656, 17187757, 17279066, 7479738 Closed in the default model.
MAR06351 | Na+ [extracellular] + uridine [extracellular] → Na+ [cytosol] + uridine [cytosol] | several | - | SLC28A2 or SLC28A1 | 12856181, 10772724 Closed in the default model.
MAR07719 | uridine [cytosol] → uridine [mitochondria] | several | - | SLC29A1 | - Closed in the default model.
MAR08862 | uridine [cytosol] → uridine [nucleus] | several | - | - | - Closed in the default model.
MAR07718 | uridine [cytosol] → uridine [lysosome] | several | - | SLC29A3 | - Closed in the default model.
MAR06358 | 2 Na+ [extracellular] + uridine [extracellular] → 2 Na+ [cytosol] + uridine [cytosol] | several | - | SLC28A3 | 12856181 Closed in the default model.
MAR11418: Uridine Transport in via Proton Symport Reversible | H+ [extracellular] + uridine [extracellular] → H+ [cytosol] + uridine [cytosol] | several | - | SLC28A3 | - Closed in the default model.
MAR05039 | deoxyadenosine [extracellular] + Na+ [extracellular] → deoxyadenosine [cytosol] + Na+ [cytosol] | several | - | SLC28A1 | 12856181, 10772724 Closed in the default model.
MAR06367 | deoxyadenosine [cytosol] → deoxyadenosine [extracellular] | several | - | SLC29A1 or SLC29A2 | 12838422, 12006583, 14747464, 16595656, 17187757, 17279066, 7479738 Closed in the default model.
MAR06363 | deoxyadenosine [extracellular] + 2 Na+ [extracellular] → deoxyadenosine [cytosol] + 2 Na+ [cytosol] | several | - | SLC28A3 | 12856181 Closed in the default model.
MAR05040 | deoxycytidine [extracellular] + Na+ [extracellular] → deoxycytidine [cytosol] + Na+ [cytosol] | several | - | SLC28A1 | 12856181, 10772724 Closed in the default model.
MAR06368 | deoxycytidine [cytosol] ⇌ deoxycytidine [extracellular] | several | - | SLC29A1 or SLC29A2 | 12838422, 12006583, 14747464, 16595656, 17187757, 17279066, 7479738
MAR06364 | deoxycytidine [extracellular] + 2 Na+ [extracellular] → deoxycytidine [cytosol] + 2 Na+ [cytosol] | several | - | SLC28A3 | 12856181 Closed in the default model.
MAR08475 | deoxycytidine [cytosol] ⇌ deoxycytidine [mitochondria] | several | - | SLC29A1 or SLC29A2 | 12838422, 12006583, 14747464, 16595656, 17187757, 17279066, 7479738
MAR08476 | deoxycytidine [cytosol] ⇌ deoxycytidine [nucleus] | several | - | SLC29A1 or SLC29A2 | 12838422, 12006583, 14747464, 16595656, 17187757, 17279066, 7479738
MAR05041 | deoxyguanosine [extracellular] + Na+ [extracellular] → deoxyguanosine [cytosol] + Na+ [cytosol] | several | - | SLC28A2 | 12856181, 10772724 Closed in the default model.
MAR06366 | deoxyguanosine [cytosol] ⇌ deoxyguanosine [extracellular] | several | - | SLC29A1 or SLC29A2 | 12838422, 12006583, 14747464, 16595656, 17187757, 17279066, 7479738
MAR06359 | deoxyguanosine [extracellular] + 2 Na+ [extracellular] → deoxyguanosine [cytosol] + 2 Na+ [cytosol] | several | - | SLC28A3 | 12856181 Closed in the default model.
MAR04997 | deoxyguanosine [cytosol] → deoxyguanosine [mitochondria] | several | - | SLC29A1 or SLC29A2 | 12006583, 16595656, 17187757, 3566277
MAR05444 | ATP [cytosol] + H2O [cytosol] + S-glutathionyl-2-4-dinitrobenzene [cytosol] → ADP [cytosol] + H+ [cytosol] + Pi [cytosol] + S-glutathionyl-2-4-dinitrobenzene [extracellular] | several | - | ABCC5 | - Closed in the default model.
MAR05445 | ATP [cytosol] + H2O [cytosol] + S-glutathionyl-ethacrynic acid [cytosol] → ADP [cytosol] + H+ [cytosol] + Pi [cytosol] + S-glutathionyl-ethacrynic acid [extracellular] | several | - | ABCC5 | - Closed in the default model.
MAR05987 | Fe2+ [extracellular] + H+ [extracellular] → Fe2+ [cytosol] + H+ [cytosol] | several | - | SLC11A1 or SLC11A2 or SLC40A1 | 14530970
MAR09197 | Fe2+ [cytosol] → Fe2+ [extracellular] | several | - | SLC40A1 | - Closed in the default model.
MAR05420 | Fe2+ [cytosol] → Fe2+ [mitochondria] | several | - | SLC25A37 or SLC25A28 | -
MAR01046: Transport of Iron (Fe2+), Mitochondrial | Fe2+ [cytosol] + H+ [inner mitochondria] → Fe2+ [mitochondria] + H+ [mitochondria] | several | - | - | 10383398, 12755454 Closed in the default model.
MAR05989 | H+ [extracellular] + zinc [extracellular] → H+ [cytosol] + zinc [cytosol] | several | - | SLC7A6 or SLC39A14 or SLC11A2 or SLC39A8 or SLC39A5 or SLC39A6 or SLC39A3 or SLC39A1 or SLC39A4 or SLC39A2 or SLC39A10 | 14530970 Closed in the default model.
MAR06370 | zinc [cytosol] → zinc [extracellular] | several | - | SLC30A1 | 12748859 Closed in the default model.
MAR06059 | H+ [extracellular] + thiamin [extracellular] → H+ [cytosol] + thiamin [cytosol] | several | - | SLC19A2 or SLC19A3 | 14770311 Closed in the default model.
MAR07592: Transport of Thiamine | ATP [cytosol] + H2O [cytosol] + thiamin [cytosol] → ADP [cytosol] + H+ [cytosol] + Pi [cytosol] + thiamin [extracellular] | several | - | - | 10964259, 8254515 Closed in the default model.
MAR11320: Thiamine Transprot (Passive - Red Blood Cell) | thiamin [extracellular] → thiamin [cytosol] | several | - | - | 21749716 Closed in the default model.
MAR11433: Thiamine Transport in via Proton Antiport | H+ [cytosol] + thiamin [extracellular] ⇌ H+ [extracellular] + thiamin [cytosol] | several | - | SLC19A2 or SLC19A3 | -
MAR06109 | bilirubin [extracellular] + HCO3- [cytosol] + S-glutathionyl-2-4-dinitrobenzene [cytosol] → bilirubin [cytosol] + HCO3- [extracellular] + S-glutathionyl-2-4-dinitrobenzene [extracellular] | several | - | SLCO1A2 and SLCO1B3 | 14579113, 11076396 Closed in the default model.
MAR06110 | bilirubin [extracellular] + HCO3- [cytosol] + S-glutathionyl-ethacrynic acid [cytosol] → bilirubin [cytosol] + HCO3- [extracellular] + S-glutathionyl-ethacrynic acid [extracellular] | several | - | SLCO1A2 and SLCO1B3 | 14579113, 11076396 Closed in the default model.
MAR06185 | HCO3- [cytosol] + prostaglandin D2 [extracellular] + S-glutathionyl-2-4-dinitrobenzene [cytosol] → HCO3- [extracellular] + prostaglandin D2 [cytosol] + S-glutathionyl-2-4-dinitrobenzene [extracellular] | several | - | SLCO1B1 | 14579113, 11076396 Closed in the default model.
MAR06186 | HCO3- [cytosol] + prostaglandin D2 [extracellular] + S-glutathionyl-ethacrynic acid [cytosol] → HCO3- [extracellular] + prostaglandin D2 [cytosol] + S-glutathionyl-ethacrynic acid [extracellular] | several | - | SLCO1B1 | 14579113, 11076396 Closed in the default model.
MAR06200 | HCO3- [cytosol] + prostaglandin F2alpha [extracellular] + S-glutathionyl-2-4-dinitrobenzene [cytosol] → HCO3- [extracellular] + prostaglandin F2alpha [cytosol] + S-glutathionyl-2-4-dinitrobenzene [extracellular] | several | - | SLCO1B1 | 14579113, 11076396 Closed in the default model.
MAR06201 | HCO3- [cytosol] + prostaglandin F2alpha [extracellular] + S-glutathionyl-ethacrynic acid [cytosol] → HCO3- [extracellular] + prostaglandin F2alpha [cytosol] + S-glutathionyl-ethacrynic acid [extracellular] | several | - | SLCO1B1 | 14579113, 11076396 Closed in the default model.
MAR06354 | deoxyinosine [extracellular] + Na+ [extracellular] → deoxyinosine [cytosol] + Na+ [cytosol] | several | - | SLC28A2 or SLC28A3 | 12856181, 10772724 Closed in the default model.
MAR06369 | deoxyinosine [cytosol] → deoxyinosine [extracellular] | several | - | SLC29A1 or SLC29A2 | 12838422, 12006583, 14747464, 16595656, 17187757, 17279066, 7479738 Closed in the default model.
MAR06365 | deoxyinosine [extracellular] + 2 Na+ [extracellular] → deoxyinosine [cytosol] + 2 Na+ [cytosol] | several | - | SLC28A3 | 12856181 Closed in the default model.
MAR06991 | nitrite [cytosol] → nitrite [extracellular] | several | - | - | - Closed in the default model.
MAR12088: Nitrite Dioxide Transport, Assumed Diffusion | H+ [extracellular] + nitrite [extracellular] ⇌ H+ [cytosol] + nitrite [cytosol] | several | - | - | -
MAR07629 | ATP [cytosol] + 2 Ca2+ [cytosol] + H2O [cytosol] → ADP [cytosol] + 2 Ca2+ [extracellular] + H+ [cytosol] + Pi [cytosol] | several | 3.6.3.8 | ATP2C1 or ATP2B4 or ATP2C2 or ATP2B3 or ATP2B1 or ATP2A3 or ATP2B2 or ATP2A2 or ATP2A1 | - Closed in the default model.
MAR01529: Na+/Ca2+-NH4+ Antiport | Ca2+ [extracellular] + 4 Na+ [cytosol] + NH4+ [extracellular] ⇌ Ca2+ [cytosol] + 4 Na+ [extracellular] + NH4+ [cytosol] | several | - | SLC24A1 or SLC24A2 | 10484410, 10662833, 11294880, 12379639, 14770312, 9478004
MAR07630 | Ca2+ [cytosol] + 3 Na+ [extracellular] → Ca2+ [extracellular] + 3 Na+ [cytosol] | several | - | SLC8A3 or SLC8A2 or SLC8A1 | - Closed in the default model.
MAR11311: Calcium (Ca+2) Transport via Diffusion (Extracellular to Cytosol) | Ca2+ [extracellular] → Ca2+ [cytosol] | several | - | - | 21749716 Closed in the default model.
MAR07631 | Ca2+ [cytosol] + K+ [cytosol] + 4 Na+ [extracellular] → Ca2+ [extracellular] + K+ [extracellular] + 4 Na+ [cytosol] | several | - | SLC24A1 or SLC24A4 or SLC24A2 or SLC24A3 or SLC24A5 | - Closed in the default model.
MAR07632 | Ca2+ [cytosol] + 4 Na+ [extracellular] + NH3 [cytosol] → Ca2+ [extracellular] + 4 Na+ [cytosol] + NH3 [extracellular] | several | - | SLC24A1 or SLC24A2 | - Closed in the default model.
MAR00119: Ca ATPase | ATP [cytosol] + Ca2+ [cytosol] + H2O [cytosol] → ADP [cytosol] + Ca2+ [extracellular] + H+ [extracellular] + Pi [cytosol] | several | 3.6.3.6 | ATP2B4 or ATP2B3 or ATP2B1 or ATP2B2 | 7876199, 8396145
MAR10371: Transport of Homocarnosine | Ca2+ [cytosol] + H+ [extracellular] + homocarnosine [cytosol] → Ca2+ [extracellular] + H+ [cytosol] + homocarnosine [extracellular] | several | - | - | 24514908 Closed in the default model.
MAR07639 | D-aspartate [extracellular] + H+ [extracellular] + K+ [cytosol] + 3 Na+ [extracellular] → D-aspartate [cytosol] + H+ [cytosol] + K+ [extracellular] + 3 Na+ [cytosol] | several | - | SLC1A3 or SLC1A6 or SLC1A1 or SLC1A2 or SLC1A7 | - Closed in the default model.
MAR07640 | D-aspartate [cytosol] ⇌ D-aspartate [peroxisome] | several | - | - | -
MAR07809: D-Aspartate Transport, Extracellular | D-aspartate [cytosol] ⇌ D-aspartate [extracellular] | several | - | - | -
MAR07650 | ATP [cytosol] + estradiol-17beta 3-glucuronide [cytosol] + H2O [cytosol] → ADP [cytosol] + estradiol-17beta 3-glucuronide [extracellular] + H+ [cytosol] + Pi [cytosol] | several | - | ABCC4 | -
MAR07651 | estradiol-17beta 3-glucuronide [extracellular] + HCO3- [cytosol] → estradiol-17beta 3-glucuronide [cytosol] + HCO3- [extracellular] | several | - | SLCO1A2 or SLCO4A1 or SLCO1B3 or SLCO1B1 or SLCO1C1 | - Closed in the default model.
MAR07649 | estradiol-17beta 3-glucuronide [cytosol] ⇌ estradiol-17beta 3-glucuronide [endoplasmic reticulum] | several | - | SLCO1A2 or SLCO4A1 or SLCO1B3 or SLCO1B1 or SLCO1C1 | -
MAR09879: 17Beta-Estradiol 3-Glucosiduronic Acid Transport by ABCa8 | ATP [cytosol] + estradiol-17beta 3-glucuronide [extracellular] + H2O [cytosol] → ADP [cytosol] + estradiol-17beta 3-glucuronide [cytosol] + H+ [cytosol] + Pi [cytosol] | several | - | ABCA8 | - Closed in the default model.
MAR07666 | biotin [extracellular] + H+ [extracellular] → biotin [cytosol] + H+ [cytosol] | several | - | SLC16A1 | - Closed in the default model.
MAR07665 | biotin [cytosol] ⇌ biotin [nucleus] | several | - | - | -
MAR06870: Release of Biotin Across the Basolatral Membrane | biotin [cytosol] → biotin [extracellular] | several | - | - | 1953660, 21749321 Closed in the default model.
MAR07667 | ATP [cytosol] + biotin [extracellular] + H2O [cytosol] + 2 Na+ [extracellular] → ADP [cytosol] + biotin [cytosol] + H+ [cytosol] + 2 Na+ [cytosol] + Pi [cytosol] | several | - | SLC5A6 | - Closed in the default model.
MAR09609 | biotin [extracellular] + 2 Na+ [extracellular] → biotin [cytosol] + 2 Na+ [cytosol] | several | - | SLC5A6 | - Closed in the default model.
MAR00094: Biotin Transport via Sodium Symport | ATP [cytosol] + biotin [extracellular] + H2O [cytosol] + Na+ [extracellular] → ADP [cytosol] + biotin [cytosol] + H+ [cytosol] + Na+ [cytosol] + Pi [cytosol] | several | - | SLC5A6 | 10329687, 10334869, 12646417, 15561972, 9516450 Closed in the default model.
MAR00095: Biotin Uptake (Antiport) | biotin [extracellular] + H+ [cytosol] → biotin [cytosol] + H+ [extracellular] | several | - | SLC19A3 | 14770311, 15623830
MAR08015 | vitamin D3 [cytosol] → vitamin D3 [extracellular] | several | - | - | -
MAR08076 | 2 HCO3- [cytosol] + Na+ [cytosol] → 2 HCO3- [extracellular] + Na+ [extracellular] | several | - | SLC4A7 or SLC4A4 or SLC4A9 or SLC4A5 | - Closed in the default model.
MAR08077 | 3 HCO3- [cytosol] + Na+ [cytosol] → 3 HCO3- [extracellular] + Na+ [extracellular] | several | - | SLC4A7 or SLC4A4 or SLC4A9 or SLC4A5 | - Closed in the default model.
MAR08364 | acetone [extracellular] + H+ [extracellular] → acetone [cytosol] + H+ [cytosol] | several | - | SLC16A7 or SLC16A3 or SLC16A1 | - Closed in the default model.
MAR08365 | acetone [cytosol] + H+ [inner mitochondria] → acetone [mitochondria] + H+ [mitochondria] | several | - | SLC16A1 | - Closed in the default model.
MAR02222: Free Diffusion | acetone [mitochondria] → acetone [extracellular] | several | - | - | 4358819
MAR08635 | bilirubin [extracellular] + HCO3- [cytosol] → bilirubin [cytosol] + HCO3- [extracellular] | several | - | SLCO1B1 | - Closed in the default model.
MAR08922 | 2 ATP [cytosol] + 2 H2O [cytosol] + 3 L-metanephrine [cytosol] → 2 ADP [cytosol] + 2 H+ [cytosol] + 3 L-metanephrine [extracellular] + 2 Pi [cytosol] | several | - | - | -
MAR10480: Transport of Metanephrine | L-metanephrine [extracellular] → L-metanephrine [cytosol] | several | - | - | 24870542 Closed in the default model.
MAR01518: Metanephrine Secretion via Secretory Vesicle (ATP Driven) | ATP [cytosol] + H2O [cytosol] + L-metanephrine [cytosol] → ADP [cytosol] + H+ [cytosol] + L-metanephrine [extracellular] + Pi [cytosol] | several | 1.1.1.37 | - | - Closed in the default model.
MAR08923 | ATP [cytosol] + H2O [cytosol] + phylloquinone [extracellular] → ADP [cytosol] + H+ [cytosol] + phylloquinone [cytosol] + Pi [cytosol] | several | - | - | - Closed in the default model.
MAR07659: Transport of Vitamin K into Lymph | phylloquinone [cytosol] → phylloquinone [extracellular] | several | - | - | 18841274 Closed in the default model.
MAR08929 | D-proline [extracellular] + H+ [extracellular] → D-proline [cytosol] + H+ [cytosol] | several | - | SLC36A1 | - Closed in the default model.
MAR08988: D-Proline Transport, Extracellular | D-proline [cytosol] → D-proline [extracellular] | several | - | - | - Closed in the default model.
MAR08932 | HCO3- [cytosol] + prostaglandin D2 [extracellular] → HCO3- [extracellular] + prostaglandin D2 [cytosol] | several | - | SLCO2A1 | - Closed in the default model.
MAR09178 | etiocholanolone [cytosol] ⇌ etiocholanolone [extracellular] | several | - | - | -
MAR09180 | D-ornithine [cytosol] → D-ornithine [extracellular] | several | - | - | - Closed in the default model.
MAR11844: Transport of Ornithine, Extracellular Space | D-ornithine [cytosol] + H+ [extracellular] ⇌ D-ornithine [extracellular] + H+ [cytosol] | several | - | - | 12807890
MAR09195 | creatinine [cytosol] ⇌ creatinine [extracellular] | several | - | SLC22A2 | -
MAR09619 | creatinine [extracellular] + H+ [extracellular] → creatinine [cytosol] + H+ [cytosol] | several | - | SLC47A1 or SLC47A2 | - Closed in the default model.
MAR09649 | coproporphyrin I [cytosol] ⇌ coproporphyrin I [extracellular] | several | - | - | -
MAR11797: Transport by OATP1B Carriers into Extracellular Space | coproporphyrin I [extracellular] + HCO3- [cytosol] → coproporphyrin I [cytosol] + HCO3- [extracellular] | several | - | SLCO1B3 or SLCO1B1 | 26383540 Closed in the default model.
MAR11776: Transport by Atb Binding Cassette Transporter ABCc2 into Extracellular Space | ATP [cytosol] + coproporphyrin I [cytosol] + H2O [cytosol] → ADP [cytosol] + coproporphyrin I [extracellular] + H+ [cytosol] + Pi [cytosol] | several | 3.6.3.44 | ABCC2 | 19656454 Closed in the default model.
MAR09650 | coproporphyrin III [cytosol] ⇌ coproporphyrin III [extracellular] | several | - | - | -
MAR11798: Transport by OATP1B Carriers into Extracellular Space | coproporphyrin III [extracellular] + HCO3- [cytosol] → coproporphyrin III [cytosol] + HCO3- [extracellular] | several | 3.6.3.44 | SLCO1B3 or SLCO1B1 or SLCO2B1 | 26383540
MAR11799: Transport by Atb Binding Cassette Transporter ABCc2 into Extracellular Space | ATP [cytosol] + coproporphyrin III [cytosol] + H2O [cytosol] → ADP [cytosol] + coproporphyrin III [extracellular] + H+ [cytosol] + Pi [cytosol] | several | - | ABCC2 or ABCB6 | 19656454, 25573285 Closed in the default model.
MAR02116 | vitamin D3 [cytosol] + H+ [inner mitochondria] → H+ [mitochondria] + vitamin D3 [mitochondria] | several | - | FOSL1 | - Closed in the default model.
MAR01822: Vitamin D3 Transport from Mitochondria | vitamin D3 [mitochondria] → vitamin D3 [cytosol] | several | - | - | - Closed in the default model.
MAR01823: Vitamin D3 Transport in Mitochondria | vitamin D3 [cytosol] → vitamin D3 [mitochondria] | several | - | - | - Closed in the default model.
MAR02127 | calcitriol [cytosol] ⇌ calcitriol [mitochondria] | several | - | - | -
MAR02141 | calcitriol + H+ + NADPH + O2 → calcitetrol + H2O + NADP+ | mitochondria | 1.14.13.126 | CYP24A1 | -
MAR04743 | 5-aminolevulinate [cytosol] ⇌ 5-aminolevulinate [mitochondria] | several | - | - | -
MAR06332 | ATP [mitochondria] + dADP [cytosol] → ATP [cytosol] + dADP [mitochondria] | several | - | SLC25A19 | 14598172
MAR07804 | dADP [mitochondria] + dCDP [cytosol] ⇌ dADP [cytosol] + dCDP [mitochondria] | several | - | SLC25A19 | -
MAR06335 | ADP [mitochondria] + dADP [cytosol] → ADP [cytosol] + dADP [mitochondria] | several | - | SLC25A19 | 14598172
MAR07806 | dADP [mitochondria] + dGDP [cytosol] ⇌ dADP [cytosol] + dGDP [mitochondria] | several | - | SLC25A19 | -
MAR07812 | dADP [cytosol] + dUDP [mitochondria] ⇌ dADP [mitochondria] + dUDP [cytosol] | several | - | SLC25A19 | -
MAR07820 | dADP [cytosol] + dTDP [mitochondria] ⇌ dADP [mitochondria] + dTDP [cytosol] | several | - | SLC25A19 | -
MAR07831 | dADP [mitochondria] + dUTP [cytosol] → dADP [cytosol] + dUTP [mitochondria] | several | - | SLC25A19 | -
MAR07838 | dADP [mitochondria] + dTTP [cytosol] → dADP [cytosol] + dTTP [mitochondria] | several | - | SLC25A19 | -
MAR07844 | dADP [mitochondria] + dCTP [cytosol] → dADP [cytosol] + dCTP [mitochondria] | several | - | SLC25A19 | -
MAR07847 | dADP [mitochondria] + dGTP [cytosol] → dADP [cytosol] + dGTP [mitochondria] | several | - | SLC25A19 | -
MAR07854 | dADP [mitochondria] + dATP [cytosol] → dADP [cytosol] + dATP [mitochondria] | several | - | SLC25A19 | -
MAR07808 | dTDP [cytosol] + dUDP [mitochondria] ⇌ dTDP [mitochondria] + dUDP [cytosol] | several | - | SLC25A19 | -
MAR07818 | dGDP [cytosol] + dTDP [mitochondria] ⇌ dGDP [mitochondria] + dTDP [cytosol] | several | - | SLC25A19 | -
MAR07810 | dGDP [cytosol] + dUDP [mitochondria] ⇌ dGDP [mitochondria] + dUDP [cytosol] | several | - | SLC25A19 | -
MAR07824 | dCDP [mitochondria] + dGDP [cytosol] ⇌ dCDP [cytosol] + dGDP [mitochondria] | several | - | SLC25A19 | -
MAR07814 | dCDP [cytosol] + dUDP [mitochondria] ⇌ dCDP [mitochondria] + dUDP [cytosol] | several | - | SLC25A19 | -
MAR07822 | dCDP [cytosol] + dTDP [mitochondria] ⇌ dCDP [mitochondria] + dTDP [cytosol] | several | - | SLC25A19 | -
MAR07830 | dATP [cytosol] + dCDP [mitochondria] → dATP [mitochondria] + dCDP [cytosol] | several | - | SLC25A19 | -
MAR07825 | ADP [mitochondria] + dCDP [cytosol] → ADP [cytosol] + dCDP [mitochondria] | several | - | SLC25A19 | -
MAR07832 | dCDP [mitochondria] + dUTP [cytosol] → dCDP [cytosol] + dUTP [mitochondria] | several | - | SLC25A19 | -
MAR07826 | ATP [mitochondria] + dCDP [cytosol] → ATP [cytosol] + dCDP [mitochondria] | several | - | SLC25A19 | -
MAR07840 | dCDP [mitochondria] + dTTP [cytosol] → dCDP [cytosol] + dTTP [mitochondria] | several | - | SLC25A19 | -
MAR07841 | dCDP [mitochondria] + dCTP [cytosol] → dCDP [cytosol] + dCTP [mitochondria] | several | - | SLC25A19 | -
MAR07852 | dCDP [mitochondria] + dGTP [cytosol] → dCDP [cytosol] + dGTP [mitochondria] | several | - | SLC25A19 | -
MAR07815 | ATP [mitochondria] + dTDP [cytosol] → ATP [cytosol] + dTDP [mitochondria] | several | - | SLC25A19 | -
MAR07827 | dTDP [mitochondria] + dUTP [cytosol] → dTDP [cytosol] + dUTP [mitochondria] | several | - | SLC25A19 | -
MAR07816 | ADP [mitochondria] + dTDP [cytosol] → ADP [cytosol] + dTDP [mitochondria] | several | - | SLC25A19 | -
MAR07836 | dTDP [mitochondria] + dTTP [cytosol] → dTDP [cytosol] + dTTP [mitochondria] | several | - | SLC25A19 | -
MAR07856 | dTDP [cytosol] → dTDP [nucleus] | several | - | - | - Closed in the default model.
MAR07848 | dATP [cytosol] + dTDP [mitochondria] → dATP [mitochondria] + dTDP [cytosol] | several | - | SLC25A19 | -
MAR07850 | dGTP [cytosol] + dTDP [mitochondria] → dGTP [mitochondria] + dTDP [cytosol] | several | - | SLC25A19 | -
MAR06334 | ATP [mitochondria] + dUDP [cytosol] → ATP [cytosol] + dUDP [mitochondria] | several | - | SLC25A19 | 14598172
MAR07828 | dUDP [mitochondria] + dUTP [cytosol] → dUDP [cytosol] + dUTP [mitochondria] | several | - | SLC25A19 | -
MAR06337 | ADP [mitochondria] + dUDP [cytosol] → ADP [cytosol] + dUDP [mitochondria] | several | - | SLC25A19 | 14598172
MAR07835 | dTTP [cytosol] + dUDP [mitochondria] → dTTP [mitochondria] + dUDP [cytosol] | several | - | SLC25A19 | -
MAR07858 | dUDP [cytosol] → dUDP [nucleus] | several | - | - | - Closed in the default model.
MAR07839 | dATP [cytosol] + dUDP [mitochondria] → dATP [mitochondria] + dUDP [cytosol] | several | - | SLC25A19 | -
MAR07842 | dCTP [cytosol] + dUDP [mitochondria] → dCTP [mitochondria] + dUDP [cytosol] | several | - | SLC25A19 | -
MAR07849 | dGTP [cytosol] + dUDP [mitochondria] → dGTP [mitochondria] + dUDP [cytosol] | several | - | SLC25A19 | -
MAR07829 | dGDP [mitochondria] + dUTP [cytosol] → dGDP [cytosol] + dUTP [mitochondria] | several | - | SLC25A19 | -
MAR06333 | ATP [mitochondria] + dGDP [cytosol] → ATP [cytosol] + dGDP [mitochondria] | several | - | SLC25A19 | 14598172
MAR07837 | dGDP [mitochondria] + dTTP [cytosol] → dGDP [cytosol] + dTTP [mitochondria] | several | - | SLC25A19 | -
MAR06336 | ADP [mitochondria] + dGDP [cytosol] → ADP [cytosol] + dGDP [mitochondria] | several | - | SLC25A19 | 14598172
MAR07843 | dCTP [cytosol] + dGDP [mitochondria] → dCTP [mitochondria] + dGDP [cytosol] | several | - | SLC25A19 | -
MAR07851 | dGDP [mitochondria] + dGTP [cytosol] → dGDP [cytosol] + dGTP [mitochondria] | several | - | SLC25A19 | -
MAR07853 | dATP [cytosol] + dGDP [mitochondria] → dATP [mitochondria] + dGDP [cytosol] | several | - | SLC25A19 | -
MAR09179 | D-ornithine [cytosol] ⇌ D-ornithine [peroxisome] | several | - | - | -
MAR11843: Transport of Ornithine, Peroxisomal | D-ornithine [peroxisome] + H+ [cytosol] → D-ornithine [cytosol] + H+ [peroxisome] | several | - | - | 12807890 Closed in the default model.
MAR05424 | N-acetylneuraminate [cytosol] ⇌ N-acetylneuraminate [nucleus] | several | - | - | -
MAR08828 | PI pool [cytosol] ⇌ PI pool [nucleus] | several | - | - | -
MAR08894 | GMP [cytosol] → GMP [nucleus] | several | - | - | - Closed in the default model.
MAR07196 | H+ [cytosol] + N-acetylneuraminate [cytosol] ⇌ H+ [lysosome] + N-acetylneuraminate [lysosome] | several | - | SLC17A5 | -
MAR07727 | GMP [cytosol] → GMP [lysosome] | several | - | - | - Closed in the default model.
MAR07331 | GMP [cytosol] ⇌ GMP [Golgi apparatus] | several | - | - | -
MAR07733 | GDP-L-fucose [cytosol] + GMP [Golgi apparatus] ⇌ GDP-L-fucose [Golgi apparatus] + GMP [cytosol] | several | - | SLC35C1 | -
MAR00466 | PS-LD pool [cytosol] → PS-LD pool [endoplasmic reticulum] | several | - | - | - Closed in the default model.
MAR00467 | PI pool [cytosol] → PI pool [endoplasmic reticulum] | several | - | - | - Closed in the default model.
MAR01672 | 7alpha-hydroxycholest-4-en-3-one [cytosol] → 7alpha-hydroxycholest-4-en-3-one [endoplasmic reticulum] | several | - | - | 12543708 Closed in the default model.
MAR02297: Active Transport | 7alpha-hydroxycholest-4-en-3-one [endoplasmic reticulum] + ATP [endoplasmic reticulum] + H2O [endoplasmic reticulum] → 7alpha-hydroxycholest-4-en-3-one [cytosol] + ADP [endoplasmic reticulum] + H+ [endoplasmic reticulum] + Pi [endoplasmic reticulum] | several | - | - | 12543708 Closed in the default model.
MAR11383: Transport of 7Alpha-Hydroxycholest-4-En-3-One, Active Transport | 7alpha-hydroxycholest-4-en-3-one [cytosol] + ATP [cytosol] + H2O [cytosol] → ADP [cytosol] + H+ [cytosol] + Pi [cytosol] + 7alpha-hydroxycholest-4-en-3-one [extracellular] | several | - | ABCB11 or ABCC3 or ABCC11 | 19498215 Closed in the default model.
MAR11384: Transport of 7Alpha-Hydroxycholest-4-En-3-One, Sodium Symport | 7alpha-hydroxycholest-4-en-3-one [cytosol] + Na+ [cytosol] → Na+ [extracellular] + 7alpha-hydroxycholest-4-en-3-one [extracellular] | several | - | SLC10A1 | 19498215 Closed in the default model.
MAR05203 | apoB100 [cytosol] → apoB100 [endoplasmic reticulum] | several | - | - | 12006608 Closed in the default model.
MAR05211 | apoE [cytosol] → apoE [endoplasmic reticulum] | several | - | - | 12006608 Closed in the default model.
MAR09177 | etiocholanolone [cytosol] ⇌ etiocholanolone [endoplasmic reticulum] | several | - | - | -
MAR11853: Transport of 3Alpha-Hydroxy-5Beta-Androstan-17-One, Endoplasmatic Reticulum | ATP [cytosol] + etiocholanolone [endoplasmic reticulum] + H2O [cytosol] → ADP [cytosol] + etiocholanolone [cytosol] + H+ [cytosol] + Pi [cytosol] | several | - | - | 15290871 Closed in the default model.
MAR11759: Transport of 3Alpha-Hydroxy-5Beta-Androstan-17-One, Extracellular | ATP [cytosol] + etiocholanolone [cytosol] + H2O [cytosol] → ADP [cytosol] + etiocholanolone [extracellular] + H+ [cytosol] + Pi [cytosol] | several | - | ABCB1 | 15290871 Closed in the default model.
MAR01647: Transport of Pristanoyl Coenzyme A, Peroxisomal | Pristanoyl Coenzyme A [peroxisome] ⇌ Pristanoyl Coenzyme A [cytosol] | several | - | - | -
MAR06775: Transport of Pristanoylcoa from Cytosol to Peroxisomes. | ATP [cytosol] + H2O [cytosol] + Pristanoyl Coenzyme A [cytosol] → ADP [cytosol] + H+ [cytosol] + Pi [cytosol] + Pristanoyl Coenzyme A [peroxisome] | several | - | ABCD3 | 11356164 Closed in the default model.
MAR01661: Phosphatidylserine Flippase | ATP [cytosol] + H2O [cytosol] + PS-LD pool [extracellular] → ADP [cytosol] + H+ [cytosol] + Pi [cytosol] + PS-LD pool [cytosol] | several | - | ATP8A1 or ATP10A | 10198212, 10856717, 11353404
MAR01664: Phosphatidylserine Flippase | ATP [cytosol] + H2O [cytosol] + PS-LD pool [cytosol] → ADP [cytosol] + H+ [cytosol] + Pi [cytosol] + PS-LD pool [mitochondria] | several | - | ATP8A1 or ATP10A | 10198212, 10856717, 11353404
MAR01669: Transport of Phosphatidylserine | PS-LD pool [extracellular] ⇌ PS-LD pool [cytosol] | several | 2.7.8.8 | - | -
MAR09901: Phosphatidylserine Transport by ABCa1 | ATP [cytosol] + H2O [cytosol] + PS-LD pool [cytosol] → ADP [cytosol] + H+ [cytosol] + Pi [cytosol] + PS-LD pool [extracellular] | several | - | ABCA1 | - Closed in the default model.
MAR01827: Cholesterol Ester Transporter | cholesterol-ester pool [extracellular] ⇌ cholesterol-ester pool [cytosol] | several | - | - | 12840657
MAR07742: Transport of Cholesterol Ester | cholesterol-ester pool [cytosol] → cholesterol-ester pool [extracellular] | several | - | - | -
MAR02225: Free Diffusion | HCO3- [cytosol] → HCO3- [mitochondria] | several | - | - | 911815 Closed in the default model.
MAR06873: Release of B12 by SIMPle Diffusion | cobamide-coenzyme [cytosol] → cobamide-coenzyme [extracellular] | several | - | - | - Closed in the default model.
MAR06884: Transport of Adenosylcobalamin into the Intestine | cobamide-coenzyme [extracellular] → cobamide-coenzyme [cytosol] | several | - | CUBN and CBLIF and AMN | 19832808 Closed in the default model.
MAR06913: Transport of Glycylproline by the Apical Pept1 Amino Acid Transporters | H+ [extracellular] + Glycylproline [extracellular] → H+ [cytosol] + Glycylproline [cytosol] | several | - | SLC15A1 | 7858848, 14965252, 14977407, 10330047 Closed in the default model.
MAR10486: Transport of Glycylproline | Glycylproline [cytosol] ⇌ Glycylproline [extracellular] | several | - | - | 24870542
MAR07149: Hydrolysis of Leucylleucine | H2O + Leucylleucine → 2 leucine | cytosol | - | LAP3 | 1908238, 1931152 Closed in the default model.
MAR07150: Transport of Leucylleucine by the Apical Pept1 Amino Acid Transporters | H+ [extracellular] + Leucylleucine [extracellular] → H+ [cytosol] + Leucylleucine [cytosol] | several | - | SLC15A1 | 7858848, 14965252, 14977407, 10330047 Closed in the default model.
MAR10485: Transport of Leucylleucine, Reversible | Leucylleucine [cytosol] → Leucylleucine [extracellular] | several | - | - | 24870542 Closed in the default model.
MAR07192: Transport of Prolylglycine by the Apical Pept1 Amino Acid Transporters | H+ [extracellular] + L-Prolinylglycine [extracellular] → H+ [cytosol] + L-Prolinylglycine [cytosol] | several | - | SLC15A1 | 7858848, 14965252, 14977407, 10330047 Closed in the default model.
MAR10487: Transport of Prolylglycine | L-Prolinylglycine [cytosol] ⇌ L-Prolinylglycine [extracellular] | several | - | - | 24870542
MAR09903: Vitamin Transport by ABCa4 | ATP [cytosol] + H2O [cytosol] + retinal [extracellular] → ADP [cytosol] + H+ [cytosol] + Pi [cytosol] + retinal [cytosol] | several | - | ABCA4 | - Closed in the default model.
MAR10483: Transport of Retinal | retinal [cytosol] ⇌ retinal [extracellular] | several | - | - | 24870542
MAR09913: Transport of O-Propanoylcarnitine | Na+ [cytosol] + O-propanoylcarnitine [cytosol] → Na+ [extracellular] + O-propanoylcarnitine [extracellular] | several | - | SLC22A5 | -
MAR11275: Transport of O-Propanoylcarnitine | O-propanoylcarnitine [extracellular] → O-propanoylcarnitine [cytosol] | several | - | - | - Closed in the default model.
MAR10367: Transport of O-Propanoylcarnitine, Sodium Symport | O-propanoylcarnitine [cytosol] → O-propanoylcarnitine [extracellular] | several | - | - | - Closed in the default model.
MAR09914: Transport of 6Z,9Z-Octadecadienoylcarnitine | (6Z,9Z)-octadecadienoylcarnitine [cytosol] + Na+ [cytosol] → Na+ [extracellular] + (6Z,9Z)-octadecadienoylcarnitine [extracellular] | several | - | SLC22A5 | -
MAR11272: Transport of 6Z,9Z-Octadecadienoylcarnitine | (6Z,9Z)-octadecadienoylcarnitine [extracellular] ⇌ (6Z,9Z)-octadecadienoylcarnitine [cytosol] | several | - | - | -
MAR09915: Transport of L-Oleoylcarnitine | Na+ [cytosol] + octadecenoylcarnitine(5) [cytosol] → Na+ [extracellular] + octadecenoylcarnitine(5) [extracellular] | several | - | SLC22A5 | -
MAR11274: Transport of L-Oleoylcarnitine | octadecenoylcarnitine(5) [extracellular] ⇌ octadecenoylcarnitine(5) [cytosol] | several | - | - | -
MAR09916: Transport of O-Octadecanoyl-R-Carnitine | Na+ [cytosol] + stearoylcarnitine [cytosol] → Na+ [extracellular] + stearoylcarnitine [extracellular] | several | - | SLC22A5 | -
MAR11277: Transport of O-Octadecanoyl-R-Carnitine | stearoylcarnitine [extracellular] ⇌ stearoylcarnitine [cytosol] | several | - | - | -
MAR09918: Transport of Palmitoleoyl-Carnitine | Na+ [cytosol] + palmitoleoyl-carnitine [cytosol] → Na+ [extracellular] + palmitoleoyl-carnitine [extracellular] | several | - | SLC22A5 | -
MAR11270: Transport of Palmitoleoyl-Carnitine | palmitoleoyl-carnitine [extracellular] ⇌ palmitoleoyl-carnitine [cytosol] | several | - | - | -
MAR09957: Transport of Elaidic Carnitine, Sodium Symport | (9E)-octadecenoylcarnitine [cytosol] + Na+ [cytosol] → Na+ [extracellular] + (9E)-octadecenoylcarnitine [extracellular] | several | 3.1.1.4 | - | - Closed in the default model.
MAR10178: Transport of Elaidic Carnitine by Diffusion | (9E)-octadecenoylcarnitine [cytosol] ⇌ (9E)-octadecenoylcarnitine [extracellular] | several | - | - | -
MAR11269: Transport of Elaidic Carnitine | (9E)-octadecenoylcarnitine [extracellular] → (9E)-octadecenoylcarnitine [cytosol] | several | - | - | - Closed in the default model.
MAR09961: Transport of Tetradecanoyl Carnitine, Sodium Symport | Na+ [cytosol] + tetradecenoylcarnitine(5) [cytosol] → Na+ [extracellular] + tetradecenoylcarnitine(5) [extracellular] | several | 3.1.1.4 | - | - Closed in the default model.
MAR11280: Transport of Tetradecanoyl Carnitine | tetradecenoylcarnitine(5) [extracellular] ⇌ tetradecenoylcarnitine(5) [cytosol] | several | - | - | -
MAR09962: Transport of 12-Hydroperoxyeicosa-5, 8, 10, 14-Tetraenoate, by FATP | 12(S)-HPETE [cytosol] + ATP [cytosol] + H2O [cytosol] → 12(S)-HPETE [extracellular] + ADP [cytosol] + H+ [cytosol] + Pi [cytosol] | several | 3.1.1.4 | - | 9831619, 5555776, 23104810 Closed in the default model.
MAR11569: Transport of 12-Hydroperoxyeicosa-5, 8, 10, 14-Tetraenoate, by Diffusion | 12(S)-HPETE [extracellular] → 12(S)-HPETE [cytosol] | several | - | - | 17494091, 17164132, 8593700
MAR09963: Transport of 15(S)-HPETE, Active Transport | 15(S)-HPETE [cytosol] + ATP [cytosol] + H2O [cytosol] → ADP [cytosol] + H+ [cytosol] + Pi [cytosol] + 15(S)-HPETE [extracellular] | several | 3.1.1.4 | - | 23104810 Closed in the default model.
MAR11570: Transport of 15(S)-HPETE, Diffusion | 15(S)-HPETE [extracellular] → 15(S)-HPETE [cytosol] | several | - | - | 17494091, 17164132, 8593700
MAR09985: Transport of 5-Amino-4-Oxopentanoate, Proton Symport | 5-aminolevulinate [cytosol] + 2 H+ [cytosol] ⇌ 2 H+ [extracellular] + 5-aminolevulinate [extracellular] | several | 3.1.1.4 | - | 11752223
MAR11307: 5-Aminolevulinate Transport in via Proton Symport | H+ [extracellular] + 5-aminolevulinate [extracellular] → 5-aminolevulinate [cytosol] + H+ [cytosol] | several | - | - | 21749716 Closed in the default model.
MAR10146: Transport of 11, 12-EET, FATP | 11,12-EET [cytosol] + ATP [cytosol] + H2O [cytosol] → ADP [cytosol] + H+ [cytosol] + Pi [cytosol] + 11,12-EET [extracellular] | several | - | - | 23104810 Closed in the default model.
MAR11574: Transport of 11, 12-EET, Diffusion | 11,12-EET [extracellular] → 11,12-EET [cytosol] | several | - | - | 17494091, 17164132, 8593700
MAR10147: Transport of 14, 15-EET, Active Transport | 14,15-EET [cytosol] + ATP [cytosol] + H2O [cytosol] → ADP [cytosol] + H+ [cytosol] + Pi [cytosol] + 14,15-EET [extracellular] | several | - | - | 9831619, 5555776, 23104810 Closed in the default model.
MAR11575: Transport of 14, 15-EET, Diffusion | 14,15-EET [extracellular] → 14,15-EET [cytosol] | several | - | - | 17494091, 17164132, 8593700
MAR10154: Transport of 12S-HHT, FATP | 12(S)-HHT [cytosol] + ATP [cytosol] + H2O [cytosol] → ADP [cytosol] + H+ [cytosol] + Pi [cytosol] + 12(S)-HHT [extracellular] | several | - | - | 24653705, 9831619, 5555776, 23104810 Closed in the default model.
MAR11576: Transport of 12S-HHT by Diffusion | 12(S)-HHT [extracellular] → 12(S)-HHT [cytosol] | several | - | - | 17494091, 17164132, 8593700
MAR10165: Transport of 15-Hydroxy- (8Z, 11Z, 13E)-Eicosatrienoate, Active Transport | 15(S)-HETrE [cytosol] + ATP [cytosol] + H2O [cytosol] → ADP [cytosol] + H+ [cytosol] + Pi [cytosol] + 15(S)-HETrE [extracellular] | several | - | - | 24653705, 9831619, 5555776, 23104810
MAR11578: Transport of 15-Hydroxy- (8Z, 11Z, 13E)-Eicosatrienoate, Active | ATP [cytosol] + H2O [cytosol] + 15(S)-HETrE [extracellular] → 15(S)-HETrE [cytosol] + ADP [cytosol] + H+ [cytosol] + Pi [cytosol] | several | - | SLC27A5 or SLC27A6 or SLC27A1 or SLC27A2 or SLC27A3 or SLC27A4 | 16868315, 17901542, 16357361, 17495600 Closed in the default model.
MAR10171: Transport of 15(S)-HEPE, Active Transport | 15(S)-HEPE [cytosol] + ATP [cytosol] + H2O [cytosol] → ADP [cytosol] + H+ [cytosol] + Pi [cytosol] + 15(S)-HEPE [extracellular] | several | - | - | 24653705, 9831619, 5555776, 23104810 Closed in the default model.
MAR11579: Transport of 15(S)-HEPE, Diffusion | 15(S)-HEPE [extracellular] → 15(S)-HEPE [cytosol] | several | - | - | 17494091, 17164132, 8593700
MAR10173: Transport of 14, 15-DIHETE, Active Transport | 14,15-DiHETE [cytosol] + ATP [cytosol] + H2O [cytosol] → ADP [cytosol] + H+ [cytosol] + Pi [cytosol] + 14,15-DiHETE [extracellular] | several | - | - | 24653705, 9831619, 5555776, 23104810 Closed in the default model.
MAR11580: Transport of 14, 15-DIHETE, Diffusion | 14,15-DiHETE [extracellular] → 14,15-DiHETE [cytosol] | several | - | - | 17494091, 17164132, 8593700
MAR10361: Malonate Transport, Antiport with Chloride | chloride [extracellular] + malonate [cytosol] → chloride [cytosol] + malonate [extracellular] | several | - | - | 3627105 Closed in the default model.
MAR10379: Transport of L-Cysteate, Taurine Transport System | chloride [extracellular] + 2 Na+ [extracellular] + L-cysteate [extracellular] → chloride [cytosol] + L-cysteate [cytosol] + 2 Na+ [cytosol] | several | - | - | 4716833 Closed in the default model.
MAR12112: Transport of L-Cysteate, Diffusion | L-cysteate [cytosol] → L-cysteate [mitochondria] | several | - | - | - Closed in the default model.
MAR10466: Secretion of P-Cresol Sulfate | P-Cresol Sulfate [cytosol] → P-Cresol Sulfate [extracellular] | several | - | - | 21343587 Closed in the default model.